Beta oxidation of di-unsaturated fatty acids (n-6) (peroxisomal) in Homo sapiens
Subsystem of MCF7model (SysBioChalmers/EnzymeConstrained_humanModels), a genome-scale metabolic model of Homo sapiens. It holds 19 reactions and 10 genes.

1. HMR_3301, EC 1.3.3.6
   linoleoyl-CoA + O2 → H2O2 + trans,cis,cis-2,9,12-octadecatrienoyl-CoA  (peroxisome)
   Genes: ACOX3 or ACOX1

2. HMR_3302, EC 4.2.1.17
   H2O + trans,cis,cis-2,9,12-octadecatrienoyl-CoA → (3S)-3-hydroxylinoleoyl-CoA  (peroxisome)
   Genes: EHHADH

3. HMR_3304, EC 1.1.1.35, 1.1.1.211
   (3S)-3-hydroxylinoleoyl-CoA + NAD+ → 3-oxolinoleoyl-CoA + H+ + NADH  (peroxisome)
   Genes: EHHADH or HSD17B4

4. HMR_3305, EC 2.3.1.16
   3-oxolinoleoyl-CoA + CoA → acetyl-CoA + cis,cis-palmito-7,10-dienoyl-CoA  (peroxisome)
   Genes: ACAA1 or MYO5B

5. HMR_3306, EC 1.3.3.6
   cis,cis-palmito-7,10-dienoyl-CoA + O2 → H2O2 + trans,cis,cis-2,7,10-hexadecatrienoyl-CoA  (peroxisome)
   Genes: ACOX3 or ACOX1

6. HMR_3307, EC 4.2.1.17
   H2O + trans,cis,cis-2,7,10-hexadecatrienoyl-CoA → (3S)-3-hydroxy-cis,cis-palmito-7,10-dienoyl-CoA  (peroxisome)
   Genes: EHHADH

7. HMR_3309, EC 1.1.1.35, 1.1.1.211
   (3S)-3-hydroxy-cis,cis-palmito-7,10-dienoyl-CoA + NAD+ → 3-oxo-cis,cis-7,10-hexadecadienoyl-CoA + H+ + NADH  (peroxisome)
   Genes: EHHADH or HSD17B4

8. HMR_3310, EC 2.3.1.16
   3-oxo-cis,cis-7,10-hexadecadienoyl-CoA + CoA → acetyl-CoA + cis,cis-myristo-5,8-dienoyl-CoA  (peroxisome)
   Genes: ACAA1 or MYO5B

9. HMR_3311, EC 1.3.3.6
   cis,cis-myristo-5,8-dienoyl-CoA + O2 → H2O2 + trans-2-cis,cis-5,8-tetradecatrienoyl-CoA  (peroxisome)
   Genes: ACOX3 or ACOX1

10. HMR_3312, EC 4.2.1.17
   H2O + trans-2-cis,cis-5,8-tetradecatrienoyl-CoA → 3(S)-hydroxy-(5Z,8Z)-tetradecadienoyl-CoA  (peroxisome)
   Genes: EHHADH

11. HMR_3314, EC 1.1.1.35, 1.1.1.211
   3(S)-hydroxy-(5Z,8Z)-tetradecadienoyl-CoA + NAD+ → 3-oxo-cis,cis-5,8-tetradecadienoyl-CoA + H+ + NADH  (peroxisome)
   Genes: EHHADH or HSD17B4

12. HMR_3315, EC 2.3.1.16
   3-oxo-cis,cis-5,8-tetradecadienoyl-CoA + CoA → acetyl-CoA + cis,cis-3,6-dodecadienoyl-CoA  (peroxisome)
   Genes: ACAA1 or MYO5B

13. HMR_3316, EC 5.3.3.8
   cis,cis-3,6-dodecadienoyl-CoA + O2 → H2O2 + trans,cis-lauro-2,6-dienoyl-CoA  (peroxisome)
   Genes: EHHADH or ECI1 or ECI2

14. HMR_3317, EC 4.2.1.17
   H2O + trans,cis-lauro-2,6-dienoyl-CoA → (3S)-3-hydroxydodec-cis-6-enoyl-CoA  (peroxisome)
   Genes: EHHADH

15. HMR_3319, EC 1.1.1.35, 1.1.1.211
   (3S)-3-hydroxydodec-cis-6-enoyl-CoA + NAD+ → 3-oxolaur-6-cis-enoyl-CoA + H+ + NADH  (peroxisome)
   Genes: EHHADH or HSD17B4

16. HMR_3320, EC 2.3.1.16
   3-oxolaur-6-cis-enoyl-CoA + CoA → 4-cis-decenoyl-CoA + acetyl-CoA  (peroxisome)
   Genes: ACAA1 or MYO5B

17. Acyl Coenzyme A Oxidase, EC 1.3.3.6
   4-cis-decenoyl-CoA → 2-trans-4-cis-decadienoyl-CoA + 2 H+  (peroxisome)
   Genes: ACOX3 or ACOX1

18. 2, 4-Dienoyl Coenzyme A Reductase (NADPH), EC 1.3.1.34
   2-trans-4-cis-decadienoyl-CoA + NAD+ → H+ + NADH + trans-3-decenoyl-CoA  (peroxisome)
   Genes: DECR1 or DECR2

19. HMR_3323, EC 5.3.3.8
   (2E)-decenoyl-CoA ⇌ trans-3-decenoyl-CoA  (peroxisome)
   Genes: EHHADH or ECI1 or ECI2

Genes: ACOX3, ACOX1, EHHADH, HSD17B4, ACAA1, MYO5B, ECI1, ECI2, DECR1, DECR2